2-Oxocarboxylic acid metabolism - Chloroflexus aurantiacus
KEGG pathway cau01210
Organism: Chloroflexus aurantiacus (Prokaryotes > Bacteria > Chloroflexota > Chloroflexus)
The steps and any description are KEGG's general ones. This genome's genes are matched to them by orthology.
Class: Pathway map

Valine/isoleucine biosynthesis, pyruvate => valine / 2-oxobutanoate => isoleucine (module M00019, complete in this genome)
Step 1: Pyruvate => (S)-2-Acetolactate. (S)-2-Acetolactate + CO2 <=> 2 Pyruvate (R00226, EC 2.2.1.6). Catalysed by acetolactate synthase I/II/III large subunit: Caur_0163; acetolactate synthase I/III small subunit: Caur_0164.
Step 2: (S)-2-Acetolactate <=> 3-Hydroxy-3-methyl-2-oxobutanoic acid (R05071, EC 1.1.1.86). Catalysed by ketol-acid reductoisomerase: Caur_0165.
Step 3: 3-Hydroxy-3-methyl-2-oxobutanoic acid => (R)-2,3-Dihydroxy-3-methylbutanoate. (R)-2,3-Dihydroxy-3-methylbutanoate + NADP+ <=> 3-Hydroxy-3-methyl-2-oxobutanoic acid + NADPH + H+ (R04440, EC 1.1.1.86). Catalysed by ketol-acid reductoisomerase: Caur_0165.
Alternative to steps 2-3: (S)-2-Acetolactate => (R)-2,3-Dihydroxy-3-methylbutanoate. (R)-2,3-Dihydroxy-3-methylbutanoate + NADP+ <=> (S)-2-Acetolactate + NADPH + H+ (R04439, EC 1.1.1.86). Catalysed by ketol-acid reductoisomerase: Caur_0165.
Step 4: (R)-2,3-Dihydroxy-3-methylbutanoate => 3-Methyl-2-oxobutanoic acid. (R)-2,3-Dihydroxy-3-methylbutanoate <=> 3-Methyl-2-oxobutanoic acid + H2O (R04441, EC 4.2.1.9). Catalysed by dihydroxy-acid dehydratase: Caur_2851.
Step 5: 3-Methyl-2-oxobutanoic acid <=> L-Valine. L-Valine + 2-Oxoglutarate <=> 3-Methyl-2-oxobutanoic acid + L-Glutamate (R01214, EC 2.6.1.42). Catalysed by branched-chain amino acid aminotransferase: Caur_0488, Caur_1435.
Step 6: New starting compound: 2-Oxobutanoate => (S)-2-Aceto-2-hydroxybutanoate. Pyruvate + 2-Oxobutanoate <=> (S)-2-Aceto-2-hydroxybutanoate + CO2 (R08648, EC 2.2.1.6). Catalysed by acetolactate synthase I/II/III large subunit: Caur_0163; acetolactate synthase I/III small subunit: Caur_0164.
Step 7: (S)-2-Aceto-2-hydroxybutanoate <=> (R)-3-Hydroxy-3-methyl-2-oxopentanoate (R05069, EC 1.1.1.86). Catalysed by ketol-acid reductoisomerase: Caur_0165.
Step 8: (R)-3-Hydroxy-3-methyl-2-oxopentanoate => (R)-2,3-Dihydroxy-3-methylpentanoate. (R)-2,3-Dihydroxy-3-methylpentanoate + NADP+ <=> (R)-3-Hydroxy-3-methyl-2-oxopentanoate + NADPH + H+ (R05068, EC 1.1.1.86). Catalysed by ketol-acid reductoisomerase: Caur_0165.
Step 9: (R)-2,3-Dihydroxy-3-methylpentanoate => (S)-3-Methyl-2-oxopentanoic acid. (R)-2,3-Dihydroxy-3-methylpentanoate <=> (S)-3-Methyl-2-oxopentanoic acid + H2O (R05070, EC 4.2.1.9). Catalysed by dihydroxy-acid dehydratase: Caur_2851.
Step 10: (S)-3-Methyl-2-oxopentanoic acid <=> L-Isoleucine. L-Isoleucine + 2-Oxoglutarate <=> (S)-3-Methyl-2-oxopentanoic acid + L-Glutamate (R02199, EC 2.6.1.42). Catalysed by branched-chain amino acid aminotransferase: Caur_0488, Caur_1435.

Citrate cycle, first carbon oxidation, oxaloacetate => 2-oxoglutarate (module M00010, complete in this genome)
Step 1: Oxaloacetate + Acetyl-CoA => Citrate. Citrate + CoA <=> Acetyl-CoA + H2O + Oxaloacetate (R00351, EC 2.3.3.1). Catalysed by citrate synthase: Caur_3809.
Step 2: Citrate => Isocitrate. Citrate <=> cis-Aconitate + H2O (R01325, EC 4.2.1.3). Catalysed by aconitate hydratase: Caur_3150. Then: Isocitrate <=> cis-Aconitate + H2O (R01900, EC 4.2.1.3). Catalysed by aconitate hydratase: Caur_3150. Alternatively: Citrate <=> Isocitrate (R01324, EC 4.2.1.3). Catalysed by aconitate hydratase: Caur_3150.
Step 3: Isocitrate => 2-Oxoglutarate. Isocitrate + NADP+ <=> Oxalosuccinate + NADPH + H+ (R01899, EC 1.1.1.42). Catalysed by isocitrate dehydrogenase: Caur_2895. Then: Oxalosuccinate <=> 2-Oxoglutarate + CO2 (R00268, EC 1.1.1.42). Catalysed by isocitrate dehydrogenase: Caur_2895. Alternatively: Isocitrate + NADP+ <=> 2-Oxoglutarate + CO2 + NADPH + H+ (R00267, EC 1.1.1.42). Catalysed by isocitrate dehydrogenase: Caur_2895.

Ornithine biosynthesis, glutamate => ornithine (module M00028, complete in this genome)
Step 1: L-Glutamate => N-Acetyl-L-glutamate. Acetyl-CoA + L-Glutamate <=> CoA + N-Acetyl-L-glutamate (R00259, EC 2.3.1.1). Catalysed by amino-acid N-acetyltransferase: Caur_3347; glutamate N-acetyltransferase / amino-acid N-acetyltransferase: Caur_1252, Caur_3350.
Step 2: N-Acetyl-L-glutamate => N-Acetyl-L-glutamate 5-phosphate. ATP + N-Acetyl-L-glutamate <=> ADP + N-Acetyl-L-glutamate 5-phosphate (R02649, EC 2.7.2.8). Catalysed by acetylglutamate kinase: Caur_3407.
Step 3: N-Acetyl-L-glutamate 5-phosphate => N-Acetyl-L-glutamate 5-semialdehyde. N-Acetyl-L-glutamate 5-semialdehyde + Orthophosphate + NADP+ <=> N-Acetyl-L-glutamate 5-phosphate + NADPH + H+ (R03443, EC 1.2.1.38). Catalysed by N-acetyl-gamma-glutamyl-phosphate reductase: Caur_3452.
Step 4: N-Acetyl-L-glutamate 5-semialdehyde => N-Acetylornithine. N-Acetylornithine + 2-Oxoglutarate <=> N-Acetyl-L-glutamate 5-semialdehyde + L-Glutamate (R02283, EC 2.6.1.11). Catalysed by acetylornithine/N-succinyldiaminopimelate aminotransferase: Caur_1940.
Step 5: N-Acetylornithine => L-Ornithine. N-Acetylornithine + H2O <=> Acetate + L-Ornithine (R00669, EC 3.5.1.16). Catalysed by acetylornithine deacetylase: Caur_2633. Alternatively: N-Acetylornithine + L-Glutamate <=> L-Ornithine + N-Acetyl-L-glutamate (R02282, EC 2.3.1.35). Catalysed by glutamate N-acetyltransferase / amino-acid N-acetyltransferase: Caur_1252, Caur_3350.

Lysine biosynthesis, mediated by LysW, 2-aminoadipate => lysine (module M00031, complete in this genome)
Step 1: L-2-Aminoadipate => LysW-gamma-L-alpha-aminoadipate. L-2-Aminoadipate + alpha-Aminoadipate carrier protein LysW + ATP <=> LysW-gamma-L-alpha-aminoadipate + ADP + Orthophosphate (R09775, EC 6.3.2.43). Catalysed by [lysine-biosynthesis-protein LysW]---L-2-aminoadipate ligase: Caur_0334.
Step 2: LysW-gamma-L-alpha-aminoadipate => LysW-gamma-L-alpha-aminoadipyl 6-phosphate. LysW-gamma-L-alpha-aminoadipate + ATP <=> LysW-gamma-L-alpha-aminoadipyl 6-phosphate + ADP (R09776, EC 2.7.2.17). Catalysed by [amino group carrier protein]-L-2-aminoadipate/L-glutamate 6-kinase: Caur_1087.
Step 3: LysW-gamma-L-alpha-aminoadipyl 6-phosphate => LysW-gamma-L-alpha-aminoadipate 6-semialdehyde. LysW-gamma-L-alpha-aminoadipyl 6-phosphate + NADPH + H+ <=> LysW-gamma-L-alpha-aminoadipate 6-semialdehyde + NADP+ + Orthophosphate (R09777, EC 1.2.1.103). Catalysed by [amino group carrier protein]-6-phospho-L-2-aminoadipate/5-phospho-L-glutamate reductase: Caur_0335.
Step 4: LysW-gamma-L-alpha-aminoadipate 6-semialdehyde => LysW-gamma-L-lysine. LysW-gamma-L-alpha-aminoadipate 6-semialdehyde + L-Glutamate <=> LysW-gamma-L-lysine + 2-Oxoglutarate (R09778, EC 2.6.1.118). Catalysed by [amino-group carrier protein]-gamma-(L-lysyl/L-ornithyl)-L-glutamate aminotransferase: Caur_3656.
Step 5: LysW-gamma-L-lysine => L-Lysine. LysW-gamma-L-lysine + H2O <=> L-Lysine + alpha-Aminoadipate carrier protein LysW (R09779, EC 3.5.1.130). Catalysed by [amino group carrier protein]-lysine/ornithine hydrolase: Caur_1204.

Lysine biosynthesis, 2-oxoglutarate => 2-oxoadipate (module M00433, complete in this genome)
Step 1: 2-Oxoglutarate + Acetyl-CoA => (R)-2-Hydroxybutane-1,2,4-tricarboxylate. Acetyl-CoA + H2O + 2-Oxoglutarate <=> (R)-2-Hydroxybutane-1,2,4-tricarboxylate + CoA (R00271, EC 2.3.3.14). Catalysed by homocitrate synthase: Caur_0328.
Step 2: (R)-2-Hydroxybutane-1,2,4-tricarboxylate => (Z)-But-1-ene-1,2,4-tricarboxylate. (R)-2-Hydroxybutane-1,2,4-tricarboxylate <=> (Z)-But-1-ene-1,2,4-tricarboxylate + H2O (R03444, EC 4.2.1.114). Catalysed by methanogen homoaconitase large subunit: Caur_0329; methanogen homoaconitase small subunit: Caur_0330.
Step 3: (Z)-But-1-ene-1,2,4-tricarboxylate => Homoisocitrate. Homoisocitrate <=> (Z)-But-1-ene-1,2,4-tricarboxylate + H2O (R04371, EC 4.2.1.114). Catalysed by methanogen homoaconitase large subunit: Caur_0329; methanogen homoaconitase small subunit: Caur_0330.
Alternative to steps 2-3: (R)-2-Hydroxybutane-1,2,4-tricarboxylate <=> Homoisocitrate (R09720, EC 4.2.1.114). Catalysed by methanogen homoaconitase large subunit: Caur_0329; methanogen homoaconitase small subunit: Caur_0330.
Step 4: Homoisocitrate => 2-Oxoadipate. Homoisocitrate + NAD+ <=> 2-Oxoadipate + CO2 + NADH + H+ (R01934, EC 1.1.1.87). Catalysed by homoisocitrate dehydrogenase: Caur_0331.

Leucine biosynthesis, 2-oxoisovalerate => 2-oxoisocaproate (module M00432, complete in this genome)
Step 1: 3-Methyl-2-oxobutanoic acid + Acetyl-CoA => alpha-Isopropylmalate. alpha-Isopropylmalate + CoA <=> Acetyl-CoA + 3-Methyl-2-oxobutanoic acid + H2O (R01213, EC 2.3.3.13). Catalysed by 2-isopropylmalate synthase: Caur_0166.
Step 2: alpha-Isopropylmalate => (2R,3S)-3-Isopropylmalate. alpha-Isopropylmalate <=> 2-Isopropylmaleate + H2O (R03968, EC 4.2.1.33). Catalysed by 3-isopropylmalate/(R)-2-methylmalate dehydratase large subunit: Caur_0168; 3-isopropylmalate/(R)-2-methylmalate dehydratase small subunit: Caur_0169. Then: (2R,3S)-3-Isopropylmalate <=> 2-Isopropylmaleate + H2O (R04001, EC 4.2.1.33). Catalysed by 3-isopropylmalate/(R)-2-methylmalate dehydratase large subunit: Caur_0168; 3-isopropylmalate/(R)-2-methylmalate dehydratase small subunit: Caur_0169.
Step 3: (2R,3S)-3-Isopropylmalate => 4-Methyl-2-oxopentanoate. (2R,3S)-3-Isopropylmalate + NAD+ <=> (2S)-2-Isopropyl-3-oxosuccinate + NADH + H+ (R04426, EC 1.1.1.85). Catalysed by 3-isopropylmalate dehydrogenase: Caur_0041. Then: 4-Methyl-2-oxopentanoate + CO2 <=> (2S)-2-Isopropyl-3-oxosuccinate (R01652). Non-enzymatic.

Pyruvate oxidation, pyruvate => acetyl-CoA (module M00307, complete in this genome)
Step 1: Pyruvate + Thiamin diphosphate => 2-(alpha-Hydroxyethyl)thiamine diphosphate. Pyruvate + Thiamin diphosphate <=> 2-(alpha-Hydroxyethyl)thiamine diphosphate + CO2 (R00014, EC 1.2.4.1, 2.2.1.6). Catalysed by pyruvate dehydrogenase E1 component subunit alpha: Caur_1972; pyruvate dehydrogenase E1 component subunit beta: Caur_1973; pyruvate dehydrogenase E1 component: Caur_2805; acetolactate synthase I/II/III large subunit: Caur_0163; acetolactate synthase I/III small subunit: Caur_0164.
Step 2: 2-(alpha-Hydroxyethyl)thiamine diphosphate + Enzyme N6-(lipoyl)lysine <=> [Dihydrolipoyllysine-residue acetyltransferase] S-acetyldihydrolipoyllysine + Thiamin diphosphate (R03270, EC 1.2.4.1). Catalysed by pyruvate dehydrogenase E1 component subunit alpha: Caur_1972; pyruvate dehydrogenase E1 component subunit beta: Caur_1973; pyruvate dehydrogenase E1 component: Caur_2805.
Step 3: [Dihydrolipoyllysine-residue acetyltransferase] S-acetyldihydrolipoyllysine => Acetyl-CoA + Enzyme N6-(dihydrolipoyl)lysine. Acetyl-CoA + Enzyme N6-(dihydrolipoyl)lysine <=> CoA + [Dihydrolipoyllysine-residue acetyltransferase] S-acetyldihydrolipoyllysine (R02569, EC 2.3.1.12). Catalysed by pyruvate dehydrogenase E2 component (dihydrolipoyllysine-residue acetyltransferase): Caur_1333, Caur_1974.
Alternative to steps 1-3: Pyruvate => Acetyl-CoA. Pyruvate + CoA + NAD+ <=> Acetyl-CoA + CO2 + NADH + H+ (R00209, EC 1.2.1.104). Catalysed by pyruvate dehydrogenase E1 component subunit alpha: Caur_1972; pyruvate dehydrogenase E1 component subunit beta: Caur_1973; pyruvate dehydrogenase E1 component: Caur_2805; dihydrolipoyl dehydrogenase: Caur_2840; pyruvate dehydrogenase E2 component (dihydrolipoyllysine-residue acetyltransferase): Caur_1333, Caur_1974. Alternatively: 2 Reduced ferredoxin + Acetyl-CoA + CO2 + 2 H+ <=> 2 Oxidized ferredoxin + Pyruvate + CoA (R01196, EC 1.2.7.1, 1.2.7.11). Catalysed by 2-oxoglutarate/2-oxoacid ferredoxin oxidoreductase subunit alpha: Caur_0249, Caur_0952; 2-oxoglutarate/2-oxoacid ferredoxin oxidoreductase subunit beta: Caur_0250, Caur_0953; pyruvate-ferredoxin/flavodoxin oxidoreductase: Caur_2080. Alternatively: Pyruvate + CoA + Oxidized flavodoxin <=> Acetyl-CoA + CO2 + Reduced flavodoxin (R10866, EC 1.2.8.1). Catalysed by pyruvate-ferredoxin/flavodoxin oxidoreductase: Caur_2080.
Step 4: Enzyme N6-(dihydrolipoyl)lysine => Enzyme N6-(lipoyl)lysine. Enzyme N6-(dihydrolipoyl)lysine + NAD+ <=> Enzyme N6-(lipoyl)lysine + NADH + H+ (R07618, EC 1.8.1.4). Catalysed by dihydrolipoyl dehydrogenase: Caur_2840.

Ornithine biosynthesis, mediated by LysW, glutamate => ornithine (module M00763, partly present)
Step 1: L-Glutamate => LysW-L-glutamate. Reaction R10929. No gene is listed for this step.
Step 2: LysW-L-glutamate => LysW-L-glutamyl 5-phosphate. LysW-L-glutamate + ATP <=> LysW-L-glutamyl 5-phosphate + ADP (R10930, EC 2.7.2.19). Catalysed by [amino group carrier protein]-L-2-aminoadipate/L-glutamate 6-kinase: Caur_1087.
Step 3: LysW-L-glutamyl 5-phosphate => LysW-L-glutamate 5-semialdehyde. LysW-L-glutamyl 5-phosphate + NADPH + H+ <=> LysW-L-glutamate 5-semialdehyde + NADP+ + Orthophosphate (R10931, EC 1.2.1.106). Catalysed by [amino group carrier protein]-6-phospho-L-2-aminoadipate/5-phospho-L-glutamate reductase: Caur_0335.
Step 4: LysW-L-glutamate 5-semialdehyde => LysW-L-ornithine. LysW-L-glutamate 5-semialdehyde + L-Glutamate <=> LysW-L-ornithine + 2-Oxoglutarate (R10932, EC 2.6.1.-). Catalysed by [amino-group carrier protein]-gamma-(L-lysyl/L-ornithyl)-L-glutamate aminotransferase: Caur_3656.
Step 5: LysW-L-ornithine => L-Ornithine. LysW-L-ornithine + H2O <=> L-Ornithine + alpha-Aminoadipate carrier protein LysW (R10933, EC 3.5.1.132). Catalysed by [amino group carrier protein]-lysine/ornithine hydrolase: Caur_1204.

Isoleucine biosynthesis, pyruvate => 2-oxobutanoate (module M00535, partly present)
Step 1: Pyruvate => (R)-2-Methylmalate. Reaction R07399. No gene is listed for this step.
Step 2: (R)-2-Methylmalate => 2-Methylmaleate. (R)-2-Methylmalate <=> 2-Methylmaleate + H2O (R03896, EC 4.2.1.35). Catalysed by 3-isopropylmalate/(R)-2-methylmalate dehydratase large subunit: Caur_0168; 3-isopropylmalate/(R)-2-methylmalate dehydratase small subunit: Caur_0169.
Step 3: 2-Methylmaleate => D-erythro-3-Methylmalate. 2-Methylmaleate + H2O <=> D-erythro-3-Methylmalate (R03898, EC 4.2.1.35). Catalysed by 3-isopropylmalate/(R)-2-methylmalate dehydratase large subunit: Caur_0168; 3-isopropylmalate/(R)-2-methylmalate dehydratase small subunit: Caur_0169.
Step 4: D-erythro-3-Methylmalate => 2-Oxobutanoate. 2-Oxobutanoate + CO2 + NADH + H+ <=> D-erythro-3-Methylmalate + NAD+ (R00994, EC 1.1.1.85). Catalysed by 3-isopropylmalate dehydrogenase: Caur_0041.

Further reactions
(R)-(Homo)2-citrate => cis-(Homo)2-aconitate. (R)-(Homo)2-citrate <=> cis-(Homo)2-aconitate + H2O (R10392, EC 4.2.1.114). Catalysed by methanogen homoaconitase large subunit: Caur_0329; methanogen homoaconitase small subunit: Caur_0330.
cis-(Homo)2-aconitate => (-)-threo-Iso(homo)2-citrate. cis-(Homo)2-aconitate + H2O <=> (-)-threo-Iso(homo)2-citrate (R10393, EC 4.2.1.114). Catalysed by methanogen homoaconitase large subunit: Caur_0329; methanogen homoaconitase small subunit: Caur_0330.
(R)-(Homo)2-citrate <=> (-)-threo-Iso(homo)2-citrate (R10391, EC 4.2.1.114). Catalysed by methanogen homoaconitase large subunit: Caur_0329; methanogen homoaconitase small subunit: Caur_0330.
(R)-(Homo)3-citrate => cis-(Homo)3-aconitate. (R)-(Homo)3-citrate <=> cis-(Homo)3-aconitate + H2O (R10395, EC 4.2.1.114). Catalysed by methanogen homoaconitase large subunit: Caur_0329; methanogen homoaconitase small subunit: Caur_0330.
cis-(Homo)3-aconitate => (-)-threo-Iso(homo)3-citrate. cis-(Homo)3-aconitate + H2O <=> (-)-threo-Iso(homo)3-citrate (R10396, EC 4.2.1.114). Catalysed by methanogen homoaconitase large subunit: Caur_0329; methanogen homoaconitase small subunit: Caur_0330.
(R)-(Homo)3-citrate <=> (-)-threo-Iso(homo)3-citrate (R10394, EC 4.2.1.114). Catalysed by methanogen homoaconitase large subunit: Caur_0329; methanogen homoaconitase small subunit: Caur_0330.
L-Aspartate => 4-Phospho-L-aspartate. ATP + L-Aspartate <=> ADP + 4-Phospho-L-aspartate (R00480, EC 2.7.2.4). Catalysed by aspartate kinase: Caur_1964.
4-Phospho-L-aspartate => L-Aspartate 4-semialdehyde. L-Aspartate 4-semialdehyde + Orthophosphate + NADP+ <=> 4-Phospho-L-aspartate + NADPH + H+ (R02291, EC 1.2.1.11). Catalysed by aspartate-semialdehyde dehydrogenase: Caur_0217.
Links 2-Oxoglutarate + L-Phenylalanine and L-Glutamate + Phenylpyruvate. L-Phenylalanine + 2-Oxoglutarate <=> Phenylpyruvate + L-Glutamate (R00694, EC 2.6.1.1). Catalysed by aspartate aminotransferase: Caur_2355.
Links 2-Oxoglutarate + L-Tyrosine and L-Glutamate + 3-(4-Hydroxyphenyl)pyruvate. L-Tyrosine + 2-Oxoglutarate <=> 3-(4-Hydroxyphenyl)pyruvate + L-Glutamate (R00734, EC 2.6.1.1). Catalysed by aspartate aminotransferase: Caur_2355.
2-Oxoglutarate => Succinyl-CoA. 2 Reduced ferredoxin + Succinyl-CoA + CO2 + 2 H+ <=> 2 Oxidized ferredoxin + 2-Oxoglutarate + CoA (R01197, EC 1.2.7.11, 1.2.7.3). Catalysed by 2-oxoglutarate/2-oxoacid ferredoxin oxidoreductase subunit alpha: Caur_0249, Caur_0952; 2-oxoglutarate/2-oxoacid ferredoxin oxidoreductase subunit beta: Caur_0250, Caur_0953.
2-Oxoglutarate => Succinyl-CoA. 2-Oxoglutarate + CoA + NAD+ <=> Succinyl-CoA + CO2 + NADH + H+ (R08549, EC 1.2.1.105). Catalysed by 2-oxoglutarate dehydrogenase E1 component: Caur_3727; dihydrolipoyl dehydrogenase: Caur_2840; 2-oxoglutarate dehydrogenase E2 component (dihydrolipoamide succinyltransferase): Caur_3726.
Homoisocitrate => Oxaloglutarate. Homoisocitrate + NAD+ <=> Oxaloglutarate + NADH + H+ (R04862, EC 1.1.1.87). Catalysed by homoisocitrate dehydrogenase: Caur_0331.
Oxaloglutarate => 2-Oxoadipate. Oxaloglutarate <=> 2-Oxoadipate + CO2 (R01936, EC 1.1.1.87). Catalysed by homoisocitrate dehydrogenase: Caur_0331.
2-Oxoadipate => Glutaryl-CoA. 2-Oxoadipate + CoA + NAD+ <=> Glutaryl-CoA + CO2 + NADH + H+ (R01933, EC 1.2.1.-). Catalysed by dihydrolipoyl dehydrogenase: Caur_2840; 2-oxoglutarate dehydrogenase E2 component (dihydrolipoamide succinyltransferase): Caur_3726.
3-Methyl-2-oxobutanoic acid => 2-Methylpropanoyl-CoA. 3-Methyl-2-oxobutanoic acid + CoA + NAD+ <=> 2-Methylpropanoyl-CoA + CO2 + NADH + H+ (R01210, EC 1.2.1.25). Catalysed by 2-oxoisovalerate dehydrogenase E1 component subunit alpha: Caur_1693; 2-oxoisovalerate dehydrogenase E1 component subunit beta: Caur_1692; dihydrolipoyl dehydrogenase: Caur_2840; 2-oxoisovalerate dehydrogenase E2 component (dihydrolipoyl transacylase): Caur_1691.
2-Oxobutanoate <=> (S)-2-Aminobutanoate. (S)-2-Aminobutanoate + 2-Oxoglutarate <=> 2-Oxobutanoate + L-Glutamate (R10991, EC 2.6.1.42). Catalysed by branched-chain amino acid aminotransferase: Caur_0488, Caur_1435.
(S)-3-Methyl-2-oxopentanoic acid => (S)-2-Methylbutanoyl-CoA. (S)-3-Methyl-2-oxopentanoic acid + CoA + NAD+ <=> (S)-2-Methylbutanoyl-CoA + CO2 + NADH + H+ (R03171, EC 1.2.1.25). Catalysed by 2-oxoisovalerate dehydrogenase E1 component subunit alpha: Caur_1693; 2-oxoisovalerate dehydrogenase E1 component subunit beta: Caur_1692; dihydrolipoyl dehydrogenase: Caur_2840; 2-oxoisovalerate dehydrogenase E2 component (dihydrolipoyl transacylase): Caur_1691.
Oxaloacetate <=> L-Aspartate. L-Aspartate + 2-Oxoglutarate <=> Oxaloacetate + L-Glutamate (R00355, EC 2.6.1.1). Catalysed by aspartate aminotransferase: Caur_2355.
alpha-Isopropylmalate => (2R,3S)-3-Isopropylmalate. (2R,3S)-3-Isopropylmalate <=> alpha-Isopropylmalate (R10170, EC 4.2.1.33). Catalysed by 3-isopropylmalate/(R)-2-methylmalate dehydratase large subunit: Caur_0168; 3-isopropylmalate/(R)-2-methylmalate dehydratase small subunit: Caur_0169.
(2R,3S)-3-Isopropylmalate => 4-Methyl-2-oxopentanoate. (2R,3S)-3-Isopropylmalate + NAD+ <=> 4-Methyl-2-oxopentanoate + CO2 + NADH + H+ (R10052, EC 1.1.1.85). Catalysed by 3-isopropylmalate dehydrogenase: Caur_0041.
4-Methyl-2-oxopentanoate <=> L-Leucine. L-Leucine + 2-Oxoglutarate <=> 4-Methyl-2-oxopentanoate + L-Glutamate (R01090, EC 2.6.1.42). Catalysed by branched-chain amino acid aminotransferase: Caur_0488, Caur_1435.
4-Methyl-2-oxopentanoate => 3-Methylbutanoyl-CoA. 4-Methyl-2-oxopentanoate + CoA + NAD+ <=> 3-Methylbutanoyl-CoA + CO2 + NADH + H+ (R01651, EC 1.2.1.25). Catalysed by 2-oxoisovalerate dehydrogenase E1 component subunit alpha: Caur_1693; 2-oxoisovalerate dehydrogenase E1 component subunit beta: Caur_1692; dihydrolipoyl dehydrogenase: Caur_2840; 2-oxoisovalerate dehydrogenase E2 component (dihydrolipoyl transacylase): Caur_1691.
2-(2'-Methylthio)ethylmalic acid <=> 3-(2'-Methylthio)ethylmalic acid (R08620, EC 4.2.1.170). Catalysed by 3-isopropylmalate/(R)-2-methylmalate dehydratase large subunit: Caur_0168.
Links 2-Oxo-5-methylthiopentanoic acid and Homomethionine. 2-Oxo-5-methylthiopentanoic acid + L-Amino acid <=> Homomethionine + 2-Oxo acid (R08622, EC 2.6.1.-). Catalysed by branched-chain amino acid aminotransferase: Caur_0488, Caur_1435.
2-(3'-Methylthio)propylmalic acid <=> 3-(3'-Methylthio)propylmalic acid (R08624, EC 4.2.1.170). Catalysed by 3-isopropylmalate/(R)-2-methylmalate dehydratase large subunit: Caur_0168.
Links 2-Oxo-6-methylthiohexanoic acid and Dihomomethionine. 2-Oxo-6-methylthiohexanoic acid + L-Amino acid <=> Dihomomethionine + 2-Oxo acid (R08626, EC 2.6.1.-). Catalysed by branched-chain amino acid aminotransferase: Caur_0488, Caur_1435.
2-(4'-Methylthio)butylmalic acid <=> 3-(4'-Methylthio)butylmalic acid (R08628, EC 4.2.1.170). Catalysed by 3-isopropylmalate/(R)-2-methylmalate dehydratase large subunit: Caur_0168.
2-(5'-Methylthio)pentylmalic acid <=> 3-(5'-Methylthio)pentylmalic acid (R08634, EC 4.2.1.170). Catalysed by 3-isopropylmalate/(R)-2-methylmalate dehydratase large subunit: Caur_0168.
2-(6'-Methylthio)hexylmalic acid <=> 3-(6'-Methylthio)hexylmalic acid (R08641, EC 4.2.1.170). Catalysed by 3-isopropylmalate/(R)-2-methylmalate dehydratase large subunit: Caur_0168.
2-(7'-Methylthio)heptylmalic acid <=> 3-(7'-Methylthio)heptylmalic acid (R08645, EC 4.2.1.170). Catalysed by 3-isopropylmalate/(R)-2-methylmalate dehydratase large subunit: Caur_0168.

Modules complete in this genome
Valine/isoleucine biosynthesis, pyruvate => valine / 2-oxobutanoate => isoleucine (M00019)
Ornithine biosynthesis, glutamate => ornithine (M00028)
Lysine biosynthesis, mediated by LysW, 2-aminoadipate => lysine (M00031)
Citrate cycle, first carbon oxidation, oxaloacetate => 2-oxoglutarate (M00010)
Citrate cycle, second carbon oxidation, 2-oxoglutarate => oxaloacetate (M00011)
Lysine biosynthesis, 2-oxoglutarate => 2-oxoadipate (M00433)
Leucine biosynthesis, 2-oxoisovalerate => 2-oxoisocaproate (M00432)
Pyruvate oxidation, pyruvate => acetyl-CoA (M00307)
